L_lactis_310 (DriesClose/Validation-PaRMMoSaHN): BIFIDOSHUNT2
Organism: an organism or community that the file does not name
41 reactions and 19 genes.

- D-Glucose + ATP -> H+ + ADP + D-glucose-6-phosphate in the cytosol. ATP:D-glucose 6-phosphotransferase (EC 2.7.1.1, 2.7.1.2), encoded by MAHDIM_11645.
- D-glucose-6-phosphate <-> D-fructose-6-phosphate in the cytosol. D-glucose-6-phosphate aldose-ketose-isomerase (EC 5.3.1.9), encoded by MAHDIM_12300.
- Phosphate + D-fructose-6-phosphate -> H2O + Acetylphosphate + D-Erythrose4-phosphate in the cytosol. D-fructose-6-phosphate D-erythrose-4-phosphate-lyase (adding phosphate; acetyl-phosphate-forming) (EC 4.1.2.22), encoded by MAHDIM_08150.
- ATP + Acetate <-> ADP + Acetylphosphate in the cytosol. ATP:acetate phosphotransferase (EC 2.7.2.1), encoded by MAHDIM_11590 or MAHDIM_11595.
- D-fructose-6-phosphate + Glyceraldehyde3-phosphate <-> D-Erythrose4-phosphate + D-Xylulose5-phosphate in the cytosol. D-Fructose 6-phosphate:D-glyceraldehyde-3-phosphate glycolaldehyde transferase (EC 2.2.1.1), encoded by MAHDIM_09155.
- D-Ribulose5-phosphate <-> D-Xylulose5-phosphate in the cytosol. D-Ribulose-5-phosphate 3-epimerase (EC 5.1.3.1), encoded by MAHDIM_11200.
- Phosphate + D-Xylulose5-phosphate -> H2O + Acetylphosphate + Glyceraldehyde3-phosphate in the cytosol. D-Xylulose 5-phosphate D-glyceraldehyde-3-phosphate-lyase (adding phosphate; acetyl-phosphate-forming) (EC 4.1.2.9), encoded by MAHDIM_08150.
- Phosphate + NAD + Glyceraldehyde3-phosphate <-> H+ + NADH + 1,3-Bisphospho-D-glycerate in the cytosol. D-Glyceraldehyde-3-phosphate:NAD+ oxidoreductase(phosphorylating) (EC 1.2.1.12), encoded by MAHDIM_03160 or MAHDIM_12715.
- 3-Phosphoglycerate + ATP <-> ADP + 1,3-Bisphospho-D-glycerate in the cytosol. ATP:3-phospho-D-glycerate 1-phosphotransferase (EC 2.7.2.3), encoded by MAHDIM_01840.
- Glyceraldehyde3-phosphate + Sedoheptulose7-phosphate <-> ribose-5-phosphate + D-Xylulose5-phosphate in the cytosol. Sedoheptulose-7-phosphate:D-glyceraldehyde-3-phosphate glycolaldehyde transferase (EC 2.2.1.1), encoded by MAHDIM_09155.
- ribose-5-phosphate <-> D-Ribulose5-phosphate in the cytosol. D-ribose-5-phosphate aldose-ketose-isomerase (EC 5.3.1.6), encoded by MAHDIM_12650.
- alpha-D-Ribose 5-phosphate <-> D-Ribulose5-phosphate in the cytosol. D-ribose-5-phosphate aldose-ketose-isomerase (EC 5.3.1.6), encoded by MAHDIM_12650.
- ribose-5-phosphate + Aminofructose 6-phosphate <-> Sedoheptulose7-phosphate + Iminoerythrose 4-phosphate in the cytosol. sedoheptulose-7-phosphate:D-glyceraldehyde-3-phosphate glycolaldehydetransferase (EC 2.2.1.1), encoded by MAHDIM_09155.
- Glyceraldehyde3-phosphate + Sedoheptulose7-phosphate <-> D-fructose-6-phosphate + D-Erythrose4-phosphate in the cytosol. sedoheptulose-7-phosphate:D-glyceraldehyde-3-phosphate glyceronetransferase (EC 2.2.1.2), no gene assigned.
- beta-D-Glucose 6-phosphate <-> D-fructose-6-phosphate in the cytosol. beta-D-Glucose 6-phosphate ketol-isomerase (EC 5.3.1.9), encoded by MAHDIM_12300.
- Glyceraldehyde3-phosphate + 6-O-phosphonato-beta-D-fructofuranose <-> D-Erythrose4-phosphate + D-Xylulose5-phosphate in the cytosol. beta-D-Fructose 6-phosphate:D-glyceraldehyde-3-phosphate glycolaldehyde transferase (EC 2.2.1.1), encoded by MAHDIM_09155.
- TPP + D-Xylulose5-phosphate <-> Glyceraldehyde3-phosphate + 2-(1,2-Dihydroxyethyl)-TPP in the cytosol. D-xylulose-5-phosphate:thiamin diphosphate glycolaldehydetransferase (EC 2.2.1.1), encoded by MAHDIM_09155.
- Glyceraldehyde3-phosphate + Sedoheptulose7-phosphate <-> D-Xylulose5-phosphate + alpha-D-Ribose 5-phosphate in the cytosol. Sedoheptulose-7-phosphate:D-glyceraldehyde-3-phosphate glycolaldehyde transferase (EC 2.2.1.1), encoded by MAHDIM_09155.
- Aminofructose 6-phosphate + alpha-D-Ribose 5-phosphate <-> Sedoheptulose7-phosphate + Iminoerythrose 4-phosphate in the cytosol. sedoheptulose-7-phosphate:D-glyceraldehyde-3-phosphate glycolaldehydetransferase (EC 2.2.1.1), encoded by MAHDIM_09155.
- TPP + Sedoheptulose7-phosphate <-> ribose-5-phosphate + 2-(1,2-Dihydroxyethyl)-TPP in the cytosol. D-Sedoheptulose-7-phosphate:thiamin diphosphate glycolaldehydetransferase (EC 2.2.1.1), encoded by MAHDIM_09155.
- TPP + Sedoheptulose7-phosphate <-> 2-(1,2-Dihydroxyethyl)-TPP + alpha-D-Ribose 5-phosphate in the cytosol. D-Sedoheptulose-7-phosphate:thiamin diphosphate glycolaldehydetransferase (EC 2.2.1.1), encoded by MAHDIM_09155.
- D-glucose-6-phosphate <-> beta-D-Glucose 6-phosphate in the cytosol. alpha-D-Glucose 6-phosphate ketol-isomerase (EC 5.3.1.9), encoded by MAHDIM_12300.
- 2-Phospho-D-glycerate <-> H2O + Phosphoenolpyruvate in the cytosol. 2-phospho-D-glycerate hydro-lyase (phosphoenolpyruvate-forming) (EC 4.2.1.11), encoded by MAHDIM_02005 or MAHDIM_03710.
- H+ + ADP + Phosphoenolpyruvate -> Pyruvate + ATP in the cytosol. ATP:pyruvate 2-O-phosphotransferase (EC 2.7.1.40), encoded by MAHDIM_07585.
- NAD + L-Lactate <-> H+ + Pyruvate + NADH in the cytosol. (S)-Lactate:NAD+ oxidoreductase (EC 1.1.1.27), encoded by MAHDIM_02510 or MAHDIM_02850 or MAHDIM_06440 or MAHDIM_07580.
- H+ + Phosphoenolpyruvate + GDP -> Pyruvate + GTP in the cytosol. GTP:pyruvate 2-O-phosphotransferase (EC 2.7.1.40), encoded by MAHDIM_07585.
- H+ + Phosphoenolpyruvate + CDP -> Pyruvate + CTP in the cytosol. CTP:pyruvate 2-O-phosphotransferase (EC 2.7.1.40), encoded by MAHDIM_07585.
- H+ + UDP + Phosphoenolpyruvate -> Pyruvate + UTP in the cytosol. UTP:pyruvate 2-O-phosphotransferase (EC 2.7.1.40), encoded by MAHDIM_07585.
- H+ + Phosphoenolpyruvate + IDP -> Pyruvate + ITP in the cytosol. ITP:pyruvate 2-O-phosphotransferase (EC 2.7.1.40), encoded by MAHDIM_07585.
- H+ + Phosphoenolpyruvate + dADP -> Pyruvate + dATP in the cytosol. dATP:pyruvate 2-O-phosphotransferase (EC 2.7.1.40), encoded by MAHDIM_07585.
- H+ + Phosphoenolpyruvate + dGDP -> Pyruvate + dGTP in the cytosol. dGTP:pyruvate 2-O-phosphotransferase (EC 2.7.1.40), encoded by MAHDIM_07585.
- H+ + Phosphoenolpyruvate + NDP -> Pyruvate + NTP in the cytosol. NTP:pyruvate O2-phosphotransferase (EC 2.7.1.40), encoded by MAHDIM_07585.
- H2O + DPG -> Phosphate + 2 H+ + 3-Phosphoglycerate in the cytosol. 2,3-bisphospho-D-glycerate 2-phosphohydrolase (EC 5.4.2.11, 3.1.3.13), encoded by MAHDIM_02330.
- 2-Phospho-D-glycerate <-> 3-Phosphoglycerate in the cytosol. 2-Phospho-D-glycerate 2,3-phosphomutase (EC 5.4.2.11, 3.1.3.13), encoded by MAHDIM_02330.
- beta-D-Glucose + ATP -> H+ + ADP + beta-D-Glucose 6-phosphate in the cytosol. ATP:beta-D-glucose 6-phosphotransferase (EC 2.7.1.1, 2.7.1.2), encoded by MAHDIM_11645.
- NAD + 3-Mercaptolactate <-> H+ + NADH + Mercaptopyruvate in the cytosol. 3-Mercaptolactate:NAD+ oxidoreductase (EC 1.1.1.27), encoded by MAHDIM_02510 or MAHDIM_02850 or MAHDIM_06440 or MAHDIM_07580.
- 3-Phospho-D-erythronate <-> H2O + Phosphoenol-4-deoxy-3-tetrulosonate in the cytosol. 3-Phospho-D-erythronate hydro-lyase (EC 4.2.1.11), encoded by MAHDIM_02005 or MAHDIM_03710.
- ATP + ALPHA-D-GLUCOSE -> H+ + ADP + 6-O-phosphonato-alpha-D-glucopyranose in the cytosol. ATP:alpha-D-glucose 6-phosphotransferase (EC 2.7.1.1, 2.7.1.2), encoded by MAHDIM_11645.
- 6-O-phosphonato-alpha-D-glucopyranose <-> 6-O-phosphonato-beta-D-fructofuranose in the cytosol. alpha-D-Glucose 6-phosphate ketol-isomerase (EC 5.3.1.9), encoded by MAHDIM_12300.
- Phosphate + 6-O-phosphonato-beta-D-fructofuranose -> H2O + Acetylphosphate + D-Erythrose4-phosphate in the cytosol. D-fructose-6-phosphate D-erythrose-4-phosphate-lyase (adding phosphate, acetyl-phosphate-forming) (EC 4.1.2.22), encoded by MAHDIM_08150.
- L-ribulose-5-phosphate <-> L-Xylulose 5-phosphate in the cytosol. Ribulose Phosphate 3 Epimerase (EC 5.1.3.1), encoded by MAHDIM_11200.

Genes: MAHDIM_07585, MAHDIM_11645, MAHDIM_11590, MAHDIM_11595, MAHDIM_02005, MAHDIM_03710, MAHDIM_02510, MAHDIM_02850, MAHDIM_06440, MAHDIM_07580, MAHDIM_08150, MAHDIM_12300, MAHDIM_12650, MAHDIM_03160, MAHDIM_12715, MAHDIM_09155, MAHDIM_01840, MAHDIM_02330, MAHDIM_11200